One subsystem of Lactobacillus acidophilus strain ATCC 53544 (Tjmoutinho/Lactobacillus), a genome-scale metabolic model of Lactobacillus acidophilus: 95 reactions and 69 genes.
The model file names no subsystems; reactions are grouped by the subsystem or pathway that their identifiers have in BiGG, VMH, KEGG or MetaCyc, so a group may be only a fragment of its pathway.

1. hydrogenase (ubiquinone-8: 2 protons), EC 1.18.99.1
   2 H+ [cytosol] + H2 [cytosol] + Ubiquinone-8 [cytosol] -> 2 H+ [extracellular] + Ubiquinol-8 [cytosol]
   Genes: 1579__SBML_DOTQSBML_DOT__peg_._1903

2. L-methionine R-oxide transport via ABC system
   H2O [cytosol] + ATP [cytosol] + L-methionine R-oxide [extracellular] -> ADP [cytosol] + Phosphate [cytosol] + H+ [cytosol] + L-methionine R-oxide [cytosol]
   Genes: (1579__SBML_DOTQSBML_DOT__peg_._1208 or 1579__SBML_DOTQSBML_DOT__peg_._1684) and 1579__SBML_DOTQSBML_DOT__peg_._1210

3. Lead (Pb+2) ABC transporter
   H2O [cytosol] + ATP [cytosol] + Pb [cytosol] -> ADP [cytosol] + Phosphate [cytosol] + H+ [cytosol] + Pb [extracellular]
   Genes: 1579__SBML_DOTQSBML_DOT__peg_._305 or 1579__SBML_DOTQSBML_DOT__peg_._847

4. glycine transport in/out via proton symport, EC 2.A.3.1.-
   Glycine [extracellular] + H+ [extracellular] <-> Glycine [cytosol] + H+ [cytosol]
   Genes: 1579__SBML_DOTQSBML_DOT__peg_._248 or 1579__SBML_DOTQSBML_DOT__peg_._771

5. oligopeptide-transporting ATPase, EC 3.6.3.23, 3.A.1.5.-
   H2O [cytosol] + ATP [cytosol] + L-alanylglycine [extracellular] -> ADP [cytosol] + Phosphate [cytosol] + H+ [cytosol] + L-alanylglycine [cytosol]
   Genes: (1579__SBML_DOTQSBML_DOT__peg_._1596 or 1579__SBML_DOTQSBML_DOT__peg_._514) or (1579__SBML_DOTQSBML_DOT__peg_._1594 or 1579__SBML_DOTQSBML_DOT__peg_._512) or (1579__SBML_DOTQSBML_DOT__peg_._1597 or 1579__SBML_DOTQSBML_DOT__peg_._513) or (1579__SBML_DOTQSBML_DOT__peg_._10 or 1579__SBML_DOTQSBML_DOT__peg_._1513 or 1579__SBML_DOTQSBML_DOT__peg_._1592 or 1579__SBML_DOTQSBML_DOT__peg_._1593 or 1579__SBML_DOTQSBML_DOT__peg_._1636 or 1579__SBML_DOTQSBML_DOT__peg_._1637 or 1579__SBML_DOTQSBML_DOT__peg_._1690 or 1579__SBML_DOTQSBML_DOT__peg_._298 or 1579__SBML_DOTQSBML_DOT__peg_._301 or 1579__SBML_DOTQSBML_DOT__peg_._508 or 1579__SBML_DOTQSBML_DOT__peg_._509)

6. Dipeptide transport via ABC system (ala-thr), EC 3.A.1.5.-
   H2O [cytosol] + ATP [cytosol] + ala-L-Thr-L [extracellular] -> ADP [cytosol] + Phosphate [cytosol] + H+ [cytosol] + ala-L-Thr-L [cytosol]
   Genes: (1579__SBML_DOTQSBML_DOT__peg_._1596 or 1579__SBML_DOTQSBML_DOT__peg_._514) or (1579__SBML_DOTQSBML_DOT__peg_._1594 or 1579__SBML_DOTQSBML_DOT__peg_._512) or (1579__SBML_DOTQSBML_DOT__peg_._1597 or 1579__SBML_DOTQSBML_DOT__peg_._513) or (1579__SBML_DOTQSBML_DOT__peg_._10 or 1579__SBML_DOTQSBML_DOT__peg_._1513 or 1579__SBML_DOTQSBML_DOT__peg_._1592 or 1579__SBML_DOTQSBML_DOT__peg_._1593 or 1579__SBML_DOTQSBML_DOT__peg_._1636 or 1579__SBML_DOTQSBML_DOT__peg_._1637 or 1579__SBML_DOTQSBML_DOT__peg_._1690 or 1579__SBML_DOTQSBML_DOT__peg_._298 or 1579__SBML_DOTQSBML_DOT__peg_._301 or 1579__SBML_DOTQSBML_DOT__peg_._508 or 1579__SBML_DOTQSBML_DOT__peg_._509)

7. Dipeptide transport via ABC system (ala-glu), EC 3.A.1.5.-
   H2O [cytosol] + ATP [cytosol] + ala-L-glu-L [extracellular] -> ADP [cytosol] + Phosphate [cytosol] + H+ [cytosol] + ala-L-glu-L [cytosol]
   Genes: (1579__SBML_DOTQSBML_DOT__peg_._1596 or 1579__SBML_DOTQSBML_DOT__peg_._514) or (1579__SBML_DOTQSBML_DOT__peg_._1594 or 1579__SBML_DOTQSBML_DOT__peg_._512) or (1579__SBML_DOTQSBML_DOT__peg_._1597 or 1579__SBML_DOTQSBML_DOT__peg_._513) or (1579__SBML_DOTQSBML_DOT__peg_._10 or 1579__SBML_DOTQSBML_DOT__peg_._1513 or 1579__SBML_DOTQSBML_DOT__peg_._1592 or 1579__SBML_DOTQSBML_DOT__peg_._1593 or 1579__SBML_DOTQSBML_DOT__peg_._1636 or 1579__SBML_DOTQSBML_DOT__peg_._1637 or 1579__SBML_DOTQSBML_DOT__peg_._1690 or 1579__SBML_DOTQSBML_DOT__peg_._298 or 1579__SBML_DOTQSBML_DOT__peg_._301 or 1579__SBML_DOTQSBML_DOT__peg_._508 or 1579__SBML_DOTQSBML_DOT__peg_._509)

8. salicin transport via PEP:Pyr PTS
   Phosphoenolpyruvate [cytosol] + Salicin [extracellular] <-> Pyruvate [cytosol] + Salicin-6P [cytosol]
   Genes: (1579__SBML_DOTQSBML_DOT__peg_._1026 or 1579__SBML_DOTQSBML_DOT__peg_._1765 or 1579__SBML_DOTQSBML_DOT__peg_._1861 or 1579__SBML_DOTQSBML_DOT__peg_._55) and (1579__SBML_DOTQSBML_DOT__peg_._1026 or 1579__SBML_DOTQSBML_DOT__peg_._1765 or 1579__SBML_DOTQSBML_DOT__peg_._1861 or 1579__SBML_DOTQSBML_DOT__peg_._55) and (1579__SBML_DOTQSBML_DOT__peg_._1026 or 1579__SBML_DOTQSBML_DOT__peg_._1765 or 1579__SBML_DOTQSBML_DOT__peg_._1861 or 1579__SBML_DOTQSBML_DOT__peg_._55) and 1579__SBML_DOTQSBML_DOT__peg_._949

9. D-glucosamine transport via PEP:Pyr PTS
   Phosphoenolpyruvate [cytosol] + GLUM [extracellular] <-> Pyruvate [cytosol] + D-Glucosamine phosphate [cytosol]
   Genes: 1579__SBML_DOTQSBML_DOT__peg_._949

10. D-fructose transport via PEP:Pyr PTS
   Phosphoenolpyruvate [cytosol] + D-Fructose [extracellular] <-> Pyruvate [cytosol] + D-fructose-1-phosphate [cytosol]
   Genes: 1579__SBML_DOTQSBML_DOT__peg_._123 and 1579__SBML_DOTQSBML_DOT__peg_._123 and 1579__SBML_DOTQSBML_DOT__peg_._123 and 1579__SBML_DOTQSBML_DOT__peg_._949

11. mannitol transport via PEP:Pyr PTS
   Phosphoenolpyruvate [cytosol] + D-Mannitol [extracellular] <-> Pyruvate [cytosol] + D-mannitol-1-phosphate [cytosol]
   Genes: 1579__SBML_DOTQSBML_DOT__peg_._949

12. maltose transport via PEP:Pyr PTS
   Phosphoenolpyruvate [cytosol] + Maltose [extracellular] <-> Pyruvate [cytosol] + maltose-6-phosphate [cytosol]
   Genes: 1579__SBML_DOTQSBML_DOT__peg_._949

13. sucrose transport via PEP:Pyr PTS
   Phosphoenolpyruvate [cytosol] + Sucrose [extracellular] <-> Pyruvate [cytosol] + 6-Phosphosucrose [cytosol]
   Genes: 1579__SBML_DOTQSBML_DOT__peg_._716 and 1579__SBML_DOTQSBML_DOT__peg_._716 and 1579__SBML_DOTQSBML_DOT__peg_._949

14. Galactitol transport via PEP:Pyr PTS
   Phosphoenolpyruvate [cytosol] + Dulcose [extracellular] <-> Pyruvate [cytosol] + Galactitol 1-phosphate [cytosol]
   Genes: 1579__SBML_DOTQSBML_DOT__peg_._949

15. N-Acetyl-D-glucosamine transport via PEP:Pyr PTS
   Phosphoenolpyruvate [cytosol] + N-Acetyl-D-glucosamine [extracellular] <-> Pyruvate [cytosol] + N-Acetyl-D-glucosamine 6-phosphate [cytosol]
   Genes: 1579__SBML_DOTQSBML_DOT__peg_._949

16. arbutin transport via PEP:Pyr PTS
   Phosphoenolpyruvate [cytosol] + Ursin [extracellular] <-> Pyruvate [cytosol] + Arbutin-6P [cytosol]
   Genes: (1579__SBML_DOTQSBML_DOT__peg_._1026 or 1579__SBML_DOTQSBML_DOT__peg_._1765 or 1579__SBML_DOTQSBML_DOT__peg_._1861 or 1579__SBML_DOTQSBML_DOT__peg_._55) and (1579__SBML_DOTQSBML_DOT__peg_._1026 or 1579__SBML_DOTQSBML_DOT__peg_._1765 or 1579__SBML_DOTQSBML_DOT__peg_._1861 or 1579__SBML_DOTQSBML_DOT__peg_._55) and (1579__SBML_DOTQSBML_DOT__peg_._1026 or 1579__SBML_DOTQSBML_DOT__peg_._1765 or 1579__SBML_DOTQSBML_DOT__peg_._1861 or 1579__SBML_DOTQSBML_DOT__peg_._55) and 1579__SBML_DOTQSBML_DOT__peg_._949

17. D-sorbitol transport via PEP:Pyr PTS
   Phosphoenolpyruvate [cytosol] + Sorbitol [extracellular] <-> Pyruvate [cytosol] + Sorbitol 6-phosphate [cytosol]
   Genes: 1579__SBML_DOTQSBML_DOT__peg_._949

18. D-mannose transport via PEP:Pyr PTS
   Phosphoenolpyruvate [cytosol] + D-Mannose [extracellular] <-> Pyruvate [cytosol] + D-mannose-6-phosphate [cytosol]
   Genes: 1579__SBML_DOTQSBML_DOT__peg_._767 or (1579__SBML_DOTQSBML_DOT__peg_._765 and 1579__SBML_DOTQSBML_DOT__peg_._765 and 1579__SBML_DOTQSBML_DOT__peg_._766 and 1579__SBML_DOTQSBML_DOT__peg_._949)

19. D-glucose transport via PEP:Pyr PTS
   D-Glucose [extracellular] + Phosphoenolpyruvate [cytosol] <-> Pyruvate [cytosol] + D-glucose-6-phosphate [cytosol]
   Genes: 1579__SBML_DOTQSBML_DOT__peg_._949

20. trehalose transport via PEP:Pyr PTS
   Phosphoenolpyruvate [cytosol] + TRHL [extracellular] <-> Pyruvate [cytosol] + Trehalose 6-phosphate [cytosol]
   Genes: 1579__SBML_DOTQSBML_DOT__peg_._1310 and 1579__SBML_DOTQSBML_DOT__peg_._1310 and 1579__SBML_DOTQSBML_DOT__peg_._949

21. cellobiose transport via PEP:Pyr PTS
   Phosphoenolpyruvate [cytosol] + CELB [extracellular] <-> Pyruvate [cytosol] + cellobiose 6-phoshate [cytosol]
   Genes: (1579__SBML_DOTQSBML_DOT__peg_._1183 or 1579__SBML_DOTQSBML_DOT__peg_._1188 or 1579__SBML_DOTQSBML_DOT__peg_._1288 or 1579__SBML_DOTQSBML_DOT__peg_._1657 or 1579__SBML_DOTQSBML_DOT__peg_._538 or 1579__SBML_DOTQSBML_DOT__peg_._800 or 1579__SBML_DOTQSBML_DOT__peg_._923) or 1579__SBML_DOTQSBML_DOT__peg_._1180

22. Cadmium-translocating P-type ATPase, EC 3.6.3.3, 3.6.3.46, 3.A.3.-.-
   H2O [cytosol] + ATP [cytosol] + Cd2+ [cytosol] -> ADP [cytosol] + Phosphate [cytosol] + H+ [cytosol] + Cd2+ [extracellular]
   Genes: 1579__SBML_DOTQSBML_DOT__peg_._305 or 1579__SBML_DOTQSBML_DOT__peg_._847

23. ATP phosphohydrolase (glycerol-3-phosphate-importing), EC 3.6.3.20, 7.6.2.j
   H2O [cytosol] + ATP [cytosol] + Glycerol-3-phosphate [extracellular] -> ADP [cytosol] + Phosphate [cytosol] + H+ [cytosol] + Glycerol-3-phosphate [cytosol]
   Genes: 1579__SBML_DOTQSBML_DOT__peg_._1928 or 1579__SBML_DOTQSBML_DOT__peg_._1926

24. H2Ot5
   H2O [cytosol] -> H2O [extracellular]

25. oligopeptide-transporting ATPase, EC 3.6.3.23, 3.A.1.5.-
   H2O [cytosol] + ATP [cytosol] + Cys-Gly [extracellular] -> ADP [cytosol] + Phosphate [cytosol] + H+ [cytosol] + Cys-Gly [cytosol]
   Genes: (1579__SBML_DOTQSBML_DOT__peg_._1596 or 1579__SBML_DOTQSBML_DOT__peg_._514) or (1579__SBML_DOTQSBML_DOT__peg_._1594 or 1579__SBML_DOTQSBML_DOT__peg_._512) or (1579__SBML_DOTQSBML_DOT__peg_._1597 or 1579__SBML_DOTQSBML_DOT__peg_._513) or (1579__SBML_DOTQSBML_DOT__peg_._10 or 1579__SBML_DOTQSBML_DOT__peg_._1513 or 1579__SBML_DOTQSBML_DOT__peg_._1592 or 1579__SBML_DOTQSBML_DOT__peg_._1593 or 1579__SBML_DOTQSBML_DOT__peg_._1636 or 1579__SBML_DOTQSBML_DOT__peg_._1637 or 1579__SBML_DOTQSBML_DOT__peg_._1690 or 1579__SBML_DOTQSBML_DOT__peg_._298 or 1579__SBML_DOTQSBML_DOT__peg_._301 or 1579__SBML_DOTQSBML_DOT__peg_._508 or 1579__SBML_DOTQSBML_DOT__peg_._509)

26. Ammonia transport via diffusion
   NH3 [extracellular] <-> NH3 [cytosol]
   Genes: 1579__SBML_DOTQSBML_DOT__peg_._782

27. oligopeptide-transporting ATPase, EC 3.6.3.23, 3.A.1.5.-
   H2O [cytosol] + ATP [cytosol] + Gly-Met [extracellular] -> ADP [cytosol] + Phosphate [cytosol] + H+ [cytosol] + Gly-Met [cytosol]
   Genes: (1579__SBML_DOTQSBML_DOT__peg_._1596 or 1579__SBML_DOTQSBML_DOT__peg_._514) or (1579__SBML_DOTQSBML_DOT__peg_._1594 or 1579__SBML_DOTQSBML_DOT__peg_._512) or (1579__SBML_DOTQSBML_DOT__peg_._1597 or 1579__SBML_DOTQSBML_DOT__peg_._513) or (1579__SBML_DOTQSBML_DOT__peg_._10 or 1579__SBML_DOTQSBML_DOT__peg_._1513 or 1579__SBML_DOTQSBML_DOT__peg_._1592 or 1579__SBML_DOTQSBML_DOT__peg_._1593 or 1579__SBML_DOTQSBML_DOT__peg_._1636 or 1579__SBML_DOTQSBML_DOT__peg_._1637 or 1579__SBML_DOTQSBML_DOT__peg_._1690 or 1579__SBML_DOTQSBML_DOT__peg_._298 or 1579__SBML_DOTQSBML_DOT__peg_._301 or 1579__SBML_DOTQSBML_DOT__peg_._508 or 1579__SBML_DOTQSBML_DOT__peg_._509)

28. phosphate-transporting ATPase, EC 3.6.3.27, 3.A.1.7.-, 7.3.2.1
   H2O [cytosol] + ATP [cytosol] + Phosphate [extracellular] <-> ADP [cytosol] + 2 Phosphate [cytosol] + H+ [cytosol]
   Genes: (1579__SBML_DOTQSBML_DOT__peg_._680 or 1579__SBML_DOTQSBML_DOT__peg_._681) and 1579__SBML_DOTQSBML_DOT__peg_._677 and 1579__SBML_DOTQSBML_DOT__peg_._678 and 1579__SBML_DOTQSBML_DOT__peg_._679

29. nonpolar-amino-acid-transporting ATPase, EC 3.6.3.22
   H2O [cytosol] + ATP [cytosol] + L-Methionine [extracellular] -> ADP [cytosol] + Phosphate [cytosol] + L-Methionine [cytosol] + H+ [cytosol]
   Genes: (1579__SBML_DOTQSBML_DOT__peg_._1208 or 1579__SBML_DOTQSBML_DOT__peg_._1684) and 1579__SBML_DOTQSBML_DOT__peg_._1210

30. cytochrome oxidase bo3 (ubiquinol-8: 2.5 protons)
   0.5 O2 [cytosol] + 2.5 H+ [cytosol] + Ubiquinol-8 [cytosol] -> H2O [cytosol] + 2.5 H+ [extracellular] + Ubiquinone-8 [cytosol]
   Genes: 1579__SBML_DOTQSBML_DOT__peg_._1903

31. zinc transport via ABC system, EC 3.A.1.15.-, 7.2.2.s
   H2O [cytosol] + ATP [cytosol] + Zn2+ [extracellular] -> ADP [cytosol] + Phosphate [cytosol] + Zn2+ [cytosol] + H+ [cytosol]
   Genes: 1579__SBML_DOTQSBML_DOT__peg_._118

32. oligopeptide-transporting ATPase, EC 3.6.3.23, 3.A.1.5.-
   H2O [cytosol] + ATP [cytosol] + ala-L-asp-L [extracellular] -> ADP [cytosol] + Phosphate [cytosol] + H+ [cytosol] + ala-L-asp-L [cytosol]
   Genes: (1579__SBML_DOTQSBML_DOT__peg_._1596 or 1579__SBML_DOTQSBML_DOT__peg_._514) or (1579__SBML_DOTQSBML_DOT__peg_._1594 or 1579__SBML_DOTQSBML_DOT__peg_._512) or (1579__SBML_DOTQSBML_DOT__peg_._1597 or 1579__SBML_DOTQSBML_DOT__peg_._513) or (1579__SBML_DOTQSBML_DOT__peg_._10 or 1579__SBML_DOTQSBML_DOT__peg_._1513 or 1579__SBML_DOTQSBML_DOT__peg_._1592 or 1579__SBML_DOTQSBML_DOT__peg_._1593 or 1579__SBML_DOTQSBML_DOT__peg_._1636 or 1579__SBML_DOTQSBML_DOT__peg_._1637 or 1579__SBML_DOTQSBML_DOT__peg_._1690 or 1579__SBML_DOTQSBML_DOT__peg_._298 or 1579__SBML_DOTQSBML_DOT__peg_._301 or 1579__SBML_DOTQSBML_DOT__peg_._508 or 1579__SBML_DOTQSBML_DOT__peg_._509)

33. Gly-Phe ABC transporters, EC 3.A.1.5.-
   H2O [cytosol] + ATP [cytosol] + Gly-Phe [extracellular] -> ADP [cytosol] + Phosphate [cytosol] + H+ [cytosol] + Gly-Phe [cytosol]
   Genes: (1579__SBML_DOTQSBML_DOT__peg_._1596 or 1579__SBML_DOTQSBML_DOT__peg_._514) or (1579__SBML_DOTQSBML_DOT__peg_._1594 or 1579__SBML_DOTQSBML_DOT__peg_._512) or (1579__SBML_DOTQSBML_DOT__peg_._1597 or 1579__SBML_DOTQSBML_DOT__peg_._513) or (1579__SBML_DOTQSBML_DOT__peg_._10 or 1579__SBML_DOTQSBML_DOT__peg_._1513 or 1579__SBML_DOTQSBML_DOT__peg_._1592 or 1579__SBML_DOTQSBML_DOT__peg_._1593 or 1579__SBML_DOTQSBML_DOT__peg_._1636 or 1579__SBML_DOTQSBML_DOT__peg_._1637 or 1579__SBML_DOTQSBML_DOT__peg_._1690 or 1579__SBML_DOTQSBML_DOT__peg_._298 or 1579__SBML_DOTQSBML_DOT__peg_._301 or 1579__SBML_DOTQSBML_DOT__peg_._508 or 1579__SBML_DOTQSBML_DOT__peg_._509)

34. D-serine transport via proton symport, EC 2.A.3.1.-
   H+ [extracellular] + D-Serine [extracellular] <-> H+ [cytosol] + D-Serine [cytosol]
   Genes: 1579__SBML_DOTQSBML_DOT__peg_._248 or 1579__SBML_DOTQSBML_DOT__peg_._771

35. 4-aminobutyrate/glutamate antiport
   L-Glutamate [extracellular] + GABA [cytosol] <-> L-Glutamate [cytosol] + GABA [extracellular]
   Genes: 1579__SBML_DOTQSBML_DOT__peg_._375

36. SERt2, EC 2.A.42.-.-
   L-Serine [extracellular] + H+ [extracellular] <-> L-Serine [cytosol] + H+ [cytosol]
   Genes: 1579__SBML_DOTQSBML_DOT__peg_._248 or 1579__SBML_DOTQSBML_DOT__peg_._771

37. D-methionine transport via ABC system, EC 7.4.2.j
   H2O [cytosol] + ATP [cytosol] + D-Methionine [extracellular] -> ADP [cytosol] + Phosphate [cytosol] + H+ [cytosol] + D-Methionine [cytosol]
   Genes: (1579__SBML_DOTQSBML_DOT__peg_._1208 or 1579__SBML_DOTQSBML_DOT__peg_._1684) and 1579__SBML_DOTQSBML_DOT__peg_._1210

38. Gly-Cys ABC transporters, EC 3.A.1.5.-
   H2O [cytosol] + ATP [cytosol] + Gly-Cys [extracellular] -> ADP [cytosol] + Phosphate [cytosol] + H+ [cytosol] + Gly-Cys [cytosol]
   Genes: (1579__SBML_DOTQSBML_DOT__peg_._1596 or 1579__SBML_DOTQSBML_DOT__peg_._514) or (1579__SBML_DOTQSBML_DOT__peg_._1594 or 1579__SBML_DOTQSBML_DOT__peg_._512) or (1579__SBML_DOTQSBML_DOT__peg_._1597 or 1579__SBML_DOTQSBML_DOT__peg_._513) or (1579__SBML_DOTQSBML_DOT__peg_._10 or 1579__SBML_DOTQSBML_DOT__peg_._1513 or 1579__SBML_DOTQSBML_DOT__peg_._1592 or 1579__SBML_DOTQSBML_DOT__peg_._1593 or 1579__SBML_DOTQSBML_DOT__peg_._1636 or 1579__SBML_DOTQSBML_DOT__peg_._1637 or 1579__SBML_DOTQSBML_DOT__peg_._1690 or 1579__SBML_DOTQSBML_DOT__peg_._298 or 1579__SBML_DOTQSBML_DOT__peg_._301 or 1579__SBML_DOTQSBML_DOT__peg_._508 or 1579__SBML_DOTQSBML_DOT__peg_._509)

39. Xanthine ion-coupled transport, EC 2.A.40.-.-
   H+ [extracellular] + XAN [extracellular] <-> H+ [cytosol] + XAN [cytosol]
   Genes: 1579__SBML_DOTQSBML_DOT__peg_._550

40. oligopeptide-transporting ATPase, EC 3.6.3.23, 3.A.1.5.-
   H2O [cytosol] + ATP [cytosol] + Gly-Gln [extracellular] -> ADP [cytosol] + Phosphate [cytosol] + H+ [cytosol] + Gly-Gln [cytosol]
   Genes: (1579__SBML_DOTQSBML_DOT__peg_._1596 or 1579__SBML_DOTQSBML_DOT__peg_._514) or (1579__SBML_DOTQSBML_DOT__peg_._1594 or 1579__SBML_DOTQSBML_DOT__peg_._512) or (1579__SBML_DOTQSBML_DOT__peg_._1597 or 1579__SBML_DOTQSBML_DOT__peg_._513) or (1579__SBML_DOTQSBML_DOT__peg_._10 or 1579__SBML_DOTQSBML_DOT__peg_._1513 or 1579__SBML_DOTQSBML_DOT__peg_._1592 or 1579__SBML_DOTQSBML_DOT__peg_._1593 or 1579__SBML_DOTQSBML_DOT__peg_._1636 or 1579__SBML_DOTQSBML_DOT__peg_._1637 or 1579__SBML_DOTQSBML_DOT__peg_._1690 or 1579__SBML_DOTQSBML_DOT__peg_._298 or 1579__SBML_DOTQSBML_DOT__peg_._301 or 1579__SBML_DOTQSBML_DOT__peg_._508 or 1579__SBML_DOTQSBML_DOT__peg_._509)

41. riboflavin transport in via proton symport
   H+ [extracellular] + Riboflavin [extracellular] <-> H+ [cytosol] + Riboflavin [cytosol]
   Genes: 1579__SBML_DOTQSBML_DOT__peg_._1265

42. ATP phosphohydrolase (disaccharide-importing), EC 3.6.3.18
   H2O [cytosol] + ATP [cytosol] + Amylotriose [extracellular] -> ADP [cytosol] + Phosphate [cytosol] + H+ [cytosol] + Amylotriose [cytosol]
   Genes: 1579__SBML_DOTQSBML_DOT__peg_._211

43. D-alanine transport via proton symport, EC 2.A.3.1.-
   H+ [extracellular] + D-Alanine [extracellular] <-> H+ [cytosol] + D-Alanine [cytosol]
   Genes: (1579__SBML_DOTQSBML_DOT__peg_._248 or 1579__SBML_DOTQSBML_DOT__peg_._771) or (1579__SBML_DOTQSBML_DOT__peg_._248 or 1579__SBML_DOTQSBML_DOT__peg_._771)

44. monosaccharide-transporting ATPase, EC 3.6.3.17
   H2O [cytosol] + ATP [cytosol] + Thyminose [extracellular] -> ADP [cytosol] + Phosphate [cytosol] + H+ [cytosol] + Thyminose [cytosol]
   Genes: 1579__SBML_DOTQSBML_DOT__peg_._1768 and 1579__SBML_DOTQSBML_DOT__peg_._1769 and 1579__SBML_DOTQSBML_DOT__peg_._1771

45. Maltose-ABC transport, EC 3.6.3.18, 3.6.3.19, 3.A.1.1.-
   H2O [cytosol] + ATP [cytosol] + Maltose [extracellular] -> ADP [cytosol] + Phosphate [cytosol] + H+ [cytosol] + Maltose [cytosol]
   Genes: 1579__SBML_DOTQSBML_DOT__peg_._211

46. Gly-Try ABC transporters, EC 3.A.1.5.-
   H2O [cytosol] + ATP [cytosol] + Gly-Tyr [extracellular] -> ADP [cytosol] + Phosphate [cytosol] + H+ [cytosol] + Gly-Tyr [cytosol]
   Genes: (1579__SBML_DOTQSBML_DOT__peg_._1596 or 1579__SBML_DOTQSBML_DOT__peg_._514) or (1579__SBML_DOTQSBML_DOT__peg_._1594 or 1579__SBML_DOTQSBML_DOT__peg_._512) or (1579__SBML_DOTQSBML_DOT__peg_._1597 or 1579__SBML_DOTQSBML_DOT__peg_._513) or (1579__SBML_DOTQSBML_DOT__peg_._10 or 1579__SBML_DOTQSBML_DOT__peg_._1513 or 1579__SBML_DOTQSBML_DOT__peg_._1592 or 1579__SBML_DOTQSBML_DOT__peg_._1593 or 1579__SBML_DOTQSBML_DOT__peg_._1636 or 1579__SBML_DOTQSBML_DOT__peg_._1637 or 1579__SBML_DOTQSBML_DOT__peg_._1690 or 1579__SBML_DOTQSBML_DOT__peg_._298 or 1579__SBML_DOTQSBML_DOT__peg_._301 or 1579__SBML_DOTQSBML_DOT__peg_._508 or 1579__SBML_DOTQSBML_DOT__peg_._509)

47. ATP phosphohydrolase (ferric-ion-transporting), EC 3.6.3.30, 7.2.2.e
   H2O [cytosol] + ATP [cytosol] + fe3 [extracellular] -> ADP [cytosol] + Phosphate [cytosol] + H+ [cytosol] + fe3 [cytosol]

48. Proton sodium antiport
   H+ [cytosol] + Na+ [extracellular] <-> H+ [extracellular] + Na+ [cytosol]
   Genes: 1579__SBML_DOTQSBML_DOT__peg_._273 or 1579__SBML_DOTQSBML_DOT__peg_._273

49. cobalt transport in/out via permease (no H+)
   Co2+ [cytosol] <-> Co2+ [extracellular]
   Genes: 1579__SBML_DOTQSBML_DOT__peg_._1923

50. L-methionine S-oxide transport via ABC system
   H2O [cytosol] + ATP [cytosol] + L-Methionine S-oxide [extracellular] -> ADP [cytosol] + Phosphate [cytosol] + H+ [cytosol] + L-Methionine S-oxide [cytosol]
   Genes: (1579__SBML_DOTQSBML_DOT__peg_._1208 or 1579__SBML_DOTQSBML_DOT__peg_._1684) and 1579__SBML_DOTQSBML_DOT__peg_._1210

51. Mercury (Hg+2) ABC transporter
   H2O [cytosol] + ATP [cytosol] + Hg2+ [cytosol] -> ADP [cytosol] + Phosphate [cytosol] + H+ [cytosol] + Hg2+ [extracellular]
   Genes: 1579__SBML_DOTQSBML_DOT__peg_._305 or 1579__SBML_DOTQSBML_DOT__peg_._847

52. oligopeptide-transporting ATPase, EC 3.6.3.23, 3.A.1.5.-
   H2O [cytosol] + ATP [cytosol] + Ala-Leu [extracellular] -> ADP [cytosol] + Phosphate [cytosol] + H+ [cytosol] + Ala-Leu [cytosol]
   Genes: (1579__SBML_DOTQSBML_DOT__peg_._1596 or 1579__SBML_DOTQSBML_DOT__peg_._514) or (1579__SBML_DOTQSBML_DOT__peg_._1594 or 1579__SBML_DOTQSBML_DOT__peg_._512) or (1579__SBML_DOTQSBML_DOT__peg_._1597 or 1579__SBML_DOTQSBML_DOT__peg_._513) or (1579__SBML_DOTQSBML_DOT__peg_._10 or 1579__SBML_DOTQSBML_DOT__peg_._1513 or 1579__SBML_DOTQSBML_DOT__peg_._1592 or 1579__SBML_DOTQSBML_DOT__peg_._1593 or 1579__SBML_DOTQSBML_DOT__peg_._1636 or 1579__SBML_DOTQSBML_DOT__peg_._1637 or 1579__SBML_DOTQSBML_DOT__peg_._1690 or 1579__SBML_DOTQSBML_DOT__peg_._298 or 1579__SBML_DOTQSBML_DOT__peg_._301 or 1579__SBML_DOTQSBML_DOT__peg_._508 or 1579__SBML_DOTQSBML_DOT__peg_._509)

53. oligopeptide-transporting ATPase, EC 3.6.3.23
   H2O [cytosol] + ATP [cytosol] + gly-asp-L [extracellular] -> ADP [cytosol] + Phosphate [cytosol] + H+ [cytosol] + gly-asp-L [cytosol]
   Genes: (1579__SBML_DOTQSBML_DOT__peg_._1596 or 1579__SBML_DOTQSBML_DOT__peg_._514) or (1579__SBML_DOTQSBML_DOT__peg_._1594 or 1579__SBML_DOTQSBML_DOT__peg_._512) or (1579__SBML_DOTQSBML_DOT__peg_._1597 or 1579__SBML_DOTQSBML_DOT__peg_._513) or (1579__SBML_DOTQSBML_DOT__peg_._10 or 1579__SBML_DOTQSBML_DOT__peg_._1513 or 1579__SBML_DOTQSBML_DOT__peg_._1592 or 1579__SBML_DOTQSBML_DOT__peg_._1593 or 1579__SBML_DOTQSBML_DOT__peg_._1636 or 1579__SBML_DOTQSBML_DOT__peg_._1637 or 1579__SBML_DOTQSBML_DOT__peg_._1690 or 1579__SBML_DOTQSBML_DOT__peg_._298 or 1579__SBML_DOTQSBML_DOT__peg_._301 or 1579__SBML_DOTQSBML_DOT__peg_._508 or 1579__SBML_DOTQSBML_DOT__peg_._509)

54. cytochrome oxidase bd (menaquinol-8: 2 protons)
   0.5 O2 [cytosol] + 2 H+ [cytosol] + Menaquinol 8 [cytosol] -> H2O [cytosol] + 2 H+ [extracellular] + Menaquinone 8 [cytosol]
   Genes: 1579__SBML_DOTQSBML_DOT__peg_._1903

55. Hypoxanthine ion-coupled transport
   H+ [extracellular] + HYXN [extracellular] <-> H+ [cytosol] + HYXN [cytosol]
   Genes: 1579__SBML_DOTQSBML_DOT__peg_._293 or 1579__SBML_DOTQSBML_DOT__peg_._296

56. Dipeptide transport via ABC system (gly-pro-L), EC 3.A.1.5.-
   H2O [cytosol] + ATP [cytosol] + gly-pro-L [extracellular] -> ADP [cytosol] + Phosphate [cytosol] + H+ [cytosol] + gly-pro-L [cytosol]
   Genes: (1579__SBML_DOTQSBML_DOT__peg_._1596 or 1579__SBML_DOTQSBML_DOT__peg_._514) or (1579__SBML_DOTQSBML_DOT__peg_._1594 or 1579__SBML_DOTQSBML_DOT__peg_._512) or (1579__SBML_DOTQSBML_DOT__peg_._1597 or 1579__SBML_DOTQSBML_DOT__peg_._513) or (1579__SBML_DOTQSBML_DOT__peg_._10 or 1579__SBML_DOTQSBML_DOT__peg_._1513 or 1579__SBML_DOTQSBML_DOT__peg_._1592 or 1579__SBML_DOTQSBML_DOT__peg_._1593 or 1579__SBML_DOTQSBML_DOT__peg_._1636 or 1579__SBML_DOTQSBML_DOT__peg_._1637 or 1579__SBML_DOTQSBML_DOT__peg_._1690 or 1579__SBML_DOTQSBML_DOT__peg_._298 or 1579__SBML_DOTQSBML_DOT__peg_._301 or 1579__SBML_DOTQSBML_DOT__peg_._508 or 1579__SBML_DOTQSBML_DOT__peg_._509)

57. maltohexaose transport via ABC system
   H2O [cytosol] + ATP [cytosol] + Maltohexaose [extracellular] -> ADP [cytosol] + Phosphate [cytosol] + H+ [cytosol] + Maltohexaose [cytosol]
   Genes: 1579__SBML_DOTQSBML_DOT__peg_._211

58. Gly-Leu ABC transporters, EC 3.A.1.5.-
   H2O [cytosol] + ATP [cytosol] + Gly-Leu [extracellular] -> ADP [cytosol] + Phosphate [cytosol] + H+ [cytosol] + Gly-Leu [cytosol]
   Genes: (1579__SBML_DOTQSBML_DOT__peg_._1596 or 1579__SBML_DOTQSBML_DOT__peg_._514) or (1579__SBML_DOTQSBML_DOT__peg_._1594 or 1579__SBML_DOTQSBML_DOT__peg_._512) or (1579__SBML_DOTQSBML_DOT__peg_._1597 or 1579__SBML_DOTQSBML_DOT__peg_._513) or (1579__SBML_DOTQSBML_DOT__peg_._10 or 1579__SBML_DOTQSBML_DOT__peg_._1513 or 1579__SBML_DOTQSBML_DOT__peg_._1592 or 1579__SBML_DOTQSBML_DOT__peg_._1593 or 1579__SBML_DOTQSBML_DOT__peg_._1636 or 1579__SBML_DOTQSBML_DOT__peg_._1637 or 1579__SBML_DOTQSBML_DOT__peg_._1690 or 1579__SBML_DOTQSBML_DOT__peg_._298 or 1579__SBML_DOTQSBML_DOT__peg_._301 or 1579__SBML_DOTQSBML_DOT__peg_._508 or 1579__SBML_DOTQSBML_DOT__peg_._509)

59. O2 transport via diffusion
   O2 [extracellular] <-> O2 [cytosol]

60. Dipeptide transport via ABC system (gly-glu)
   H2O [cytosol] + ATP [cytosol] + gly-glu-L [extracellular] -> ADP [cytosol] + Phosphate [cytosol] + H+ [cytosol] + gly-glu-L [cytosol]
   Genes: (1579__SBML_DOTQSBML_DOT__peg_._1596 or 1579__SBML_DOTQSBML_DOT__peg_._514) or (1579__SBML_DOTQSBML_DOT__peg_._1594 or 1579__SBML_DOTQSBML_DOT__peg_._512) or (1579__SBML_DOTQSBML_DOT__peg_._1597 or 1579__SBML_DOTQSBML_DOT__peg_._513) or (1579__SBML_DOTQSBML_DOT__peg_._10 or 1579__SBML_DOTQSBML_DOT__peg_._1513 or 1579__SBML_DOTQSBML_DOT__peg_._1592 or 1579__SBML_DOTQSBML_DOT__peg_._1593 or 1579__SBML_DOTQSBML_DOT__peg_._1636 or 1579__SBML_DOTQSBML_DOT__peg_._1637 or 1579__SBML_DOTQSBML_DOT__peg_._1690 or 1579__SBML_DOTQSBML_DOT__peg_._298 or 1579__SBML_DOTQSBML_DOT__peg_._301 or 1579__SBML_DOTQSBML_DOT__peg_._508 or 1579__SBML_DOTQSBML_DOT__peg_._509)

61. oligopeptide-transporting ATPase, EC 3.6.3.23, 3.A.1.5.-
   H2O [cytosol] + ATP [cytosol] + Ala-Gln [extracellular] -> ADP [cytosol] + Phosphate [cytosol] + H+ [cytosol] + Ala-Gln [cytosol]
   Genes: (1579__SBML_DOTQSBML_DOT__peg_._1596 or 1579__SBML_DOTQSBML_DOT__peg_._514) or (1579__SBML_DOTQSBML_DOT__peg_._1594 or 1579__SBML_DOTQSBML_DOT__peg_._512) or (1579__SBML_DOTQSBML_DOT__peg_._1597 or 1579__SBML_DOTQSBML_DOT__peg_._513) or (1579__SBML_DOTQSBML_DOT__peg_._10 or 1579__SBML_DOTQSBML_DOT__peg_._1513 or 1579__SBML_DOTQSBML_DOT__peg_._1592 or 1579__SBML_DOTQSBML_DOT__peg_._1593 or 1579__SBML_DOTQSBML_DOT__peg_._1636 or 1579__SBML_DOTQSBML_DOT__peg_._1637 or 1579__SBML_DOTQSBML_DOT__peg_._1690 or 1579__SBML_DOTQSBML_DOT__peg_._298 or 1579__SBML_DOTQSBML_DOT__peg_._301 or 1579__SBML_DOTQSBML_DOT__peg_._508 or 1579__SBML_DOTQSBML_DOT__peg_._509)

62. Uracil permease, EC 2.A.40.-.-
   H+ [extracellular] + Uracil [extracellular] <-> H+ [cytosol] + Uracil [cytosol]
   Genes: 1579__SBML_DOTQSBML_DOT__peg_._868

63. ATP phosphohydrolase (polar-amino-acid-importing), EC 3.6.3.21, 7.4.2.1
   H2O [cytosol] + ATP [cytosol] + L-Glutamine [extracellular] -> ADP [cytosol] + Phosphate [cytosol] + L-Glutamine [cytosol] + H+ [cytosol]
   Genes: 1579__SBML_DOTQSBML_DOT__peg_._884

64. Dipeptide transport via ABC system (met-ala), EC 3.A.1.5.-
   H2O [cytosol] + ATP [cytosol] + met-L-ala-L [extracellular] -> ADP [cytosol] + Phosphate [cytosol] + H+ [cytosol] + met-L-ala-L [cytosol]
   Genes: (1579__SBML_DOTQSBML_DOT__peg_._1596 or 1579__SBML_DOTQSBML_DOT__peg_._514) or (1579__SBML_DOTQSBML_DOT__peg_._1594 or 1579__SBML_DOTQSBML_DOT__peg_._512) or (1579__SBML_DOTQSBML_DOT__peg_._1597 or 1579__SBML_DOTQSBML_DOT__peg_._513) or (1579__SBML_DOTQSBML_DOT__peg_._10 or 1579__SBML_DOTQSBML_DOT__peg_._1513 or 1579__SBML_DOTQSBML_DOT__peg_._1592 or 1579__SBML_DOTQSBML_DOT__peg_._1593 or 1579__SBML_DOTQSBML_DOT__peg_._1636 or 1579__SBML_DOTQSBML_DOT__peg_._1637 or 1579__SBML_DOTQSBML_DOT__peg_._1690 or 1579__SBML_DOTQSBML_DOT__peg_._298 or 1579__SBML_DOTQSBML_DOT__peg_._301 or 1579__SBML_DOTQSBML_DOT__peg_._508 or 1579__SBML_DOTQSBML_DOT__peg_._509)

65. Dipeptide transport via ABC system (gly-asn), EC 3.A.1.5.-
   H2O [cytosol] + ATP [cytosol] + gly-asn-L [extracellular] -> ADP [cytosol] + Phosphate [cytosol] + H+ [cytosol] + gly-asn-L [cytosol]
   Genes: (1579__SBML_DOTQSBML_DOT__peg_._1596 or 1579__SBML_DOTQSBML_DOT__peg_._514) or (1579__SBML_DOTQSBML_DOT__peg_._1594 or 1579__SBML_DOTQSBML_DOT__peg_._512) or (1579__SBML_DOTQSBML_DOT__peg_._1597 or 1579__SBML_DOTQSBML_DOT__peg_._513) or (1579__SBML_DOTQSBML_DOT__peg_._10 or 1579__SBML_DOTQSBML_DOT__peg_._1513 or 1579__SBML_DOTQSBML_DOT__peg_._1592 or 1579__SBML_DOTQSBML_DOT__peg_._1593 or 1579__SBML_DOTQSBML_DOT__peg_._1636 or 1579__SBML_DOTQSBML_DOT__peg_._1637 or 1579__SBML_DOTQSBML_DOT__peg_._1690 or 1579__SBML_DOTQSBML_DOT__peg_._298 or 1579__SBML_DOTQSBML_DOT__peg_._301 or 1579__SBML_DOTQSBML_DOT__peg_._508 or 1579__SBML_DOTQSBML_DOT__peg_._509)

66. Potassium uptake, EC 1.A.1.-.-
   K+ [extracellular] <-> K+ [cytosol]
   Genes: 1579__SBML_DOTQSBML_DOT__peg_._741

67. oligopeptide-transporting ATPase, EC 3.6.3.23, 3.A.1.5.-
   H2O [cytosol] + ATP [cytosol] + Ala-His [extracellular] -> ADP [cytosol] + Phosphate [cytosol] + H+ [cytosol] + Ala-His [cytosol]
   Genes: (1579__SBML_DOTQSBML_DOT__peg_._1596 or 1579__SBML_DOTQSBML_DOT__peg_._514) or (1579__SBML_DOTQSBML_DOT__peg_._1594 or 1579__SBML_DOTQSBML_DOT__peg_._512) or (1579__SBML_DOTQSBML_DOT__peg_._1597 or 1579__SBML_DOTQSBML_DOT__peg_._513) or (1579__SBML_DOTQSBML_DOT__peg_._10 or 1579__SBML_DOTQSBML_DOT__peg_._1513 or 1579__SBML_DOTQSBML_DOT__peg_._1592 or 1579__SBML_DOTQSBML_DOT__peg_._1593 or 1579__SBML_DOTQSBML_DOT__peg_._1636 or 1579__SBML_DOTQSBML_DOT__peg_._1637 or 1579__SBML_DOTQSBML_DOT__peg_._1690 or 1579__SBML_DOTQSBML_DOT__peg_._298 or 1579__SBML_DOTQSBML_DOT__peg_._301 or 1579__SBML_DOTQSBML_DOT__peg_._508 or 1579__SBML_DOTQSBML_DOT__peg_._509)

68. thiamine transport via ABC system, EC 7.6.2.p
   H2O [cytosol] + ATP [cytosol] + Thiamin [extracellular] -> ADP [cytosol] + Phosphate [cytosol] + H+ [cytosol] + Thiamin [cytosol]
   Genes: 1579__SBML_DOTQSBML_DOT__peg_._410 and 1579__SBML_DOTQSBML_DOT__peg_._411

69. CO2 transporter via diffusion
   CO2 [extracellular] <-> CO2 [cytosol]

70. putrescine transport via ABC system, EC 3.6.3.31
   H2O [cytosol] + ATP [cytosol] + Putrescine [extracellular] -> ADP [cytosol] + Phosphate [cytosol] + H+ [cytosol] + Putrescine [cytosol]

71. chlorideion transport out via diffusion
   Cl- [extracellular] -> Cl- [cytosol]

72. nonpolar-amino-acid-transporting ATPase, EC 3.6.3.22
   H2O [cytosol] + ATP [cytosol] + L-Valine [extracellular] -> ADP [cytosol] + Phosphate [cytosol] + H+ [cytosol] + L-Valine [cytosol]

73. Octadecanoate transport via proton symport
   H+ [extracellular] + ocdca [extracellular] -> H+ [cytosol] + ocdca [cytosol]

74. NADH dehydrogenase (demethylmenaquinone-8 & 2.8 protons), EC 1.6.5.3
   NAD [cytosol] + 2.8 H+ [extracellular] + 2-Demethylmenaquinol 8 [cytosol] -> NADH [cytosol] + 3.8 H+ [cytosol] + 2-Demethylmenaquinone 8 [cytosol]

75. spermidine transport via ABC system, EC 3.6.3.31
   H2O [cytosol] + ATP [cytosol] + Spermidine [extracellular] -> ADP [cytosol] + Phosphate [cytosol] + H+ [cytosol] + Spermidine [cytosol]

76. manganese transport in via proton symport, EC 2.A.55.-.-
   Mn2+ [extracellular] + H+ [extracellular] -> Mn2+ [cytosol] + H+ [cytosol]

77. NMN permease
   Nicotinamide ribonucleotide [extracellular] -> Nicotinamide ribonucleotide [cytosol]

78. ATP phosphohydrolase (polar-amino-acid-importing), EC 3.6.3.21
   H2O [cytosol] + ATP [cytosol] + L-Lysine [extracellular] -> ADP [cytosol] + Phosphate [cytosol] + L-Lysine [cytosol] + H+ [cytosol]

79. nonpolar-amino-acid-transporting ATPase, EC 3.6.3.22
   H2O [cytosol] + ATP [cytosol] + L-Isoleucine [extracellular] -> ADP [cytosol] + Phosphate [cytosol] + H+ [cytosol] + L-Isoleucine [cytosol]

80. Pantothenate sodium symporter
   PAN [extracellular] + Na+ [extracellular] -> PAN [cytosol] + Na+ [cytosol]

81. sulfate transport in via proton symport, EC 2.A.53.-.-
   Sulfate [extracellular] + H+ [extracellular] -> Sulfate [cytosol] + H+ [cytosol]

82. Menaquinone transport
   Menaquinone 7 [extracellular] -> Menaquinone 7 [cytosol]

83. M-diaminopimelic acid ABC transport, EC 7.4.2.-
   H2O [cytosol] + ATP [cytosol] + meso-2,6-Diaminopimelate [extracellular] -> ADP [cytosol] + Phosphate [cytosol] + H+ [cytosol] + meso-2,6-Diaminopimelate [cytosol]

84. L-tryptophan transport in via proton symport, EC 2.A.3.1.-
   L-Tryptophan [extracellular] + H+ [extracellular] -> L-Tryptophan [cytosol] + H+ [cytosol]

85. Heme transport via ABC system
   H2O [cytosol] + ATP [cytosol] + Heme [extracellular] -> ADP [cytosol] + Phosphate [cytosol] + Heme [cytosol] + H+ [cytosol]

86. folate transport via proton simport
   H+ [extracellular] + Folate [extracellular] -> H+ [cytosol] + Folate [cytosol]

87. calcium transport in/out via proton antiporter, EC 2.A.19.-.-
   Ca2+ [extracellular] + H+ [cytosol] -> Ca2+ [cytosol] + H+ [extracellular]

88. S-Adenosyl-L-homocysteine transporter
   S-Ribosylhomocysteine [cytosol] -> S-Ribosylhomocysteine [extracellular]

89. ATP phosphohydrolase (polar-amino-acid-importing), EC 3.6.3.21, 3.A.1.3.-
   H2O [cytosol] + ATP [cytosol] + L-Arginine [extracellular] -> ADP [cytosol] + Phosphate [cytosol] + L-Arginine [cytosol] + H+ [cytosol]

90. Copper transport via ABC system
   H2O [cytosol] + ATP [cytosol] + Cu2+ [extracellular] -> ADP [cytosol] + Phosphate [cytosol] + Cu2+ [cytosol] + H+ [cytosol]
   Genes: 1579__SBML_DOTQSBML_DOT__peg_._305 or 1579__SBML_DOTQSBML_DOT__peg_._847

91. Copper-transporting ATPase, EC 3.6.3.-, 3.6.3.4, 3.A.3.-.-
   H2O [cytosol] + ATP [cytosol] + Cu2+ [cytosol] -> ADP [cytosol] + Phosphate [cytosol] + Cu2+ [extracellular] + H+ [cytosol]
   Genes: 1579__SBML_DOTQSBML_DOT__peg_._305 or 1579__SBML_DOTQSBML_DOT__peg_._847

92. Mg2+-importing ATPase, EC 3.6.3.2, 7.2.2.m
   H2O [cytosol] + ATP [cytosol] + Mg [extracellular] -> ADP [cytosol] + Phosphate [cytosol] + H+ [cytosol] + Mg [cytosol]

93. magnesium transport in/out via permease (no H+), EC 1.A.35.-.-
   Mg [cytosol] <-> Mg [extracellular]
   Genes: 1579__SBML_DOTQSBML_DOT__peg_._1923

94. monosaccharide-transporting ATPase, EC 3.6.3.17
   H2O [cytosol] + ATP [cytosol] + D-Ribose [extracellular] -> ADP [cytosol] + Phosphate [cytosol] + H+ [cytosol] + D-Ribose [cytosol]
   Genes: 1579__SBML_DOTQSBML_DOT__peg_._1768 and 1579__SBML_DOTQSBML_DOT__peg_._1769 and 1579__SBML_DOTQSBML_DOT__peg_._1771

95. D-ribose transport out via ABC system, EC 3.A.1.2.-
   H2O [cytosol] + ATP [cytosol] + D-Ribose [cytosol] -> ADP [cytosol] + Phosphate [cytosol] + H+ [cytosol] + D-Ribose [extracellular]
   Genes: 1579__SBML_DOTQSBML_DOT__peg_._1768 and 1579__SBML_DOTQSBML_DOT__peg_._1769 and 1579__SBML_DOTQSBML_DOT__peg_._1771

Subsystem: Transport